Carbon fixation in photosynthetic organisms in Xanthomonas campestris pv. campestris (strain 8004)
Subsystem of Path2Models BMID000000141942, a genome-scale metabolic model of Xanthomonas campestris pv. campestris (strain 8004). It holds 19 reactions and 25 genes.
The model assigns no subsystems; reactions are grouped by the KEGG pathway of their KEGG reaction, so a group may be only a fragment of its pathway. Arrows are two-way because the pipeline did not curate directions.

- D-fructofuranose 1,6-bisphosphate(4-) ⇌ D-glyceraldehyde 3-phosphate + glycerone phosphate in the intracellular. D-fructose-1,6-bisphosphate D-glyceraldehyde-3-phosphate-lyase (glycerone-phosphate-forming) (EC 4.1.2.13), encoded by XC_0979 or MetaCyc_GCQG_977_MONOMER.
- H(+) + NADH(2-) + 3-phosphonato-D-glyceroyl phosphate(4-) ⇌ D-glyceraldehyde 3-phosphate + NAD(+) + phosphate in the intracellular. D-glyceraldehyde-3-phosphate:NAD+ oxidoreductase (phosphorylating) (EC 1.2.1.12, 1.2.1.13, 1.2.1.59), encoded by XC_0972.
- glycerone phosphate ⇌ D-glyceraldehyde 3-phosphate in the intracellular. D-glyceraldehyde-3-phosphate aldose-ketose-isomerase (EC 5.3.1.1), encoded by XC_1587 or MetaCyc_GCQG_1585_MONOMER.
- sedoheptulose 7-phosphate(2-) + D-glyceraldehyde 3-phosphate ⇌ D-xylulose 5-phosphate(2-) + D-ribose 5-phosphate in the intracellular. Sedoheptulose-7-phosphate:D-glyceraldehyde-3-phosphate glycolaldehyde transferase (EC 2.2.1.1), encoded by XC_0929 or MetaCyc_GCQG_927_MONOMER.
- D-ribulose 5-phosphate(2-) ⇌ D-ribose 5-phosphate in the intracellular. D-ribose-5-phosphate aldose-ketose-isomerase (EC 5.3.1.20, 5.3.1.6), encoded by XC_0162 or XC_0899 or MetaCyc_GCQG_897_MONOMER.
- D-xylulose 5-phosphate(2-) ⇌ D-ribulose 5-phosphate(2-) in the intracellular. D-Ribulose-5-phosphate 3-epimerase (EC 5.1.3.1), encoded by XC_0469 or MetaCyc_GCQG_467_MONOMER.
- D-xylulose 5-phosphate(2-) + D-erythrose 4-phosphate(2-) ⇌ D-glyceraldehyde 3-phosphate + beta-D-fructofuranose 6-phosphate(2-) in the intracellular. D-Fructose 6-phosphate:D-glyceraldehyde-3-phosphate glycolaldehyde transferase (EC 2.2.1.1), encoded by XC_0929 or MetaCyc_GCQG_927_MONOMER.
- H(+) + 3-phosphonato-D-glyceroyl phosphate(4-) + NADPH ⇌ NADP(+) + D-glyceraldehyde 3-phosphate + phosphate in the intracellular. D-glyceraldehyde-3-phosphate:NADP+ oxidoreductase (phosphorylating) (EC 1.2.1.13, 1.2.1.59), encoded by XC_0972 or MetaCyc_GCQG_970_MONOMER.
- CO(2) + pyruvate + NADPH ⇌ NADP(+) + (S)-malate in the intracellular. (S)-Malate:NADP+ oxidoreductase(oxaloacetate-decarboxylating) (EC 1.1.1.38, 1.1.1.39, 1.1.1.40, 4.1.1.3), encoded by XC_0821 or MetaCyc_GCQG_819_MONOMER.
- H(+) + NADH(2-) + oxaloacetate ⇌ NAD(+) + (S)-malate in the intracellular. (S)-malate:NAD+ oxidoreductase (EC 1.1.1.299, 1.1.1.37, 1.1.1.38), encoded by XC_3307 or MetaCyc_GCQG_3330_MONOMER.
- NAD(+) + (S)-malate ⇌ NADH(2-) + CO(2) + pyruvate in the intracellular. (S)-malate:NAD+ oxidoreductase (decarboxylating) (EC 1.1.1.38, 1.1.1.39, 1.1.1.40, 4.1.1.3), encoded by XC_0821 or MetaCyc_GCQG_819_MONOMER.
- H(+) + oxaloacetate + phosphate ⇌ CO(2) + H2O + phosphoenolpyruvate in the intracellular. phosphate:oxaloacetate carboxy-lyase (adding phosphate;phosphoenolpyruvate-forming) (EC 4.1.1.31), encoded by XC_3479.
- CO(2) + ADP + phosphoenolpyruvate ⇌ ATP + oxaloacetate in the intracellular. ATP:oxaloacetate carboxy-lyase (transphosphorylating;phosphoenolpyruvate-forming) (EC 4.1.1.49), encoded by XC_3479.
- H(+) + oxaloacetate + NADPH ⇌ NADP(+) + (S)-malate in the intracellular. (S)-malate:NADP+ oxidoreductase (EC 1.1.1.299, 1.1.1.82), encoded by XC_3307.
- oxaloacetate + L-glutamate ⇌ 2-oxoglutarate + L-aspartate(1-) in the intracellular. L-Aspartate:2-oxoglutarate aminotransferase (EC 2.6.1.1), encoded by XC_0800 or MetaCyc_GCQG_798_MONOMER.
- pyruvate + L-glutamate ⇌ 2-oxoglutarate + L-alanine zwitterion in the intracellular. L-Alanine:2-oxoglutarate aminotransferase (EC 2.6.1.2), encoded by XC_0800 or MetaCyc_GCQG_798_MONOMER.
- H2O + D-fructofuranose 1,6-bisphosphate(4-) ⇌ beta-D-fructofuranose 6-phosphate(2-) + phosphate in the intracellular. D-Fructose-1,6-bisphosphate 1-phosphohydrolase (EC 3.1.3.11), encoded by XC_0098 or XC_0872 or MetaCyc_GCQG_96_MONOMER.
- D-erythrose 4-phosphate(2-) + glycerone phosphate ⇌ sedoheptulose 1,7-bisphosphate(4-) in the intracellular. Sedoheptulose 1,7-bisphosphate D-glyceraldehyde-3-phosphate-lyase (EC 4.1.2.-, 4.1.2.13), encoded by XC_0979.
- 3-phosphonato-D-glyceroyl phosphate(4-) + ADP ⇌ 3-phospho-D-glycerate + ATP in the intracellular. ATP:3-phospho-D-glycerate 1-phosphotransferase (EC 2.7.2.3), encoded by XC_0976 or MetaCyc_GCQG_974_MONOMER.